A KEGG organism pathway
Organism: Thermus thermophilus HB8 (Prokaryotes > Bacteria > Deinococcota > Thermus)
Projected from a reference pathway through KEGG orthologs, so not all of it need apply to this organism.

## Reaction sequence 1 (genes listed for only part of it)
Step 1: 3,4-Dihydroxyphenylacetate <=> 2-Hydroxy-5-carboxymethylmuconate semialdehyde. Reaction R03303. No gene is listed for this step.
Step 2: 2-Hydroxy-5-carboxymethylmuconate semialdehyde <=> 5-Carboxymethyl-2-hydroxymuconate. 2-Hydroxy-5-carboxymethylmuconate semialdehyde + NAD+ + H2O <=> 5-Carboxymethyl-2-hydroxymuconate + NADH + H+ (R04418, EC 1.2.1.60). Catalysed by 5-carboxymethyl-2-hydroxymuconic-semialdehyde dehydrogenase: TTHA0959.
Step 3: 5-Carboxymethyl-2-hydroxymuconate => 5-Carboxy-2-oxohept-3-enedioate. Reaction R04379. No gene is listed for this step.
Step 4: 5-Carboxy-2-oxohept-3-enedioate => 2-Hydroxyhepta-2,4-dienedioate. 5-Carboxy-2-oxohept-3-enedioate <=> 2-Hydroxyhepta-2,4-dienedioate + CO2 (R04380, EC 4.1.1.68). Catalysed by 5-oxopent-3-ene-1,2,5-tricarboxylate decarboxylase / 2-hydroxyhepta-2,4-diene-1,7-dioate isomerase: TTHA0958.
Step 5: 2-Hydroxyhepta-2,4-dienedioate <=> 2-Oxohept-3-enedioate. 2-Oxohept-3-enedioate <=> 2-Hydroxyhepta-2,4-dienedioate (R04134, EC 5.3.3.-). Catalysed by 5-oxopent-3-ene-1,2,5-tricarboxylate decarboxylase / 2-hydroxyhepta-2,4-diene-1,7-dioate isomerase: TTHA0958.

## Further reactions
* L-Tyrosine <=> 3-(4-Hydroxyphenyl)pyruvate. L-Tyrosine + 2-Oxoglutarate <=> 3-(4-Hydroxyphenyl)pyruvate + L-Glutamate (R00734, EC 2.6.1.1, 2.6.1.9). Catalysed by aspartate aminotransferase: TTHA0046; histidinol-phosphate aminotransferase: TTHB065, TTHA0428.
* 4-Hydroxyphenylacetate => 3,4-Dihydroxyphenylacetate. 4-Hydroxyphenylacetate + Oxygen + NADH + H+ <=> 3,4-Dihydroxyphenylacetate + NAD+ + H2O (R02698, EC 1.14.14.9). Catalysed by 4-hydroxyphenylacetate 3-monooxygenase: TTHB249, TTHA0960; flavin reductase (NADH): TTHA0961.
* Succinate semialdehyde => Succinate. Succinate semialdehyde + NAD+ + H2O <=> Succinate + NADH + H+ (R00713, EC 1.2.1.16). Catalysed by succinate-semialdehyde dehydrogenase / glutarate-semialdehyde dehydrogenase: TTHA0996.
* Succinate semialdehyde => Succinate. Succinate semialdehyde + NADP+ + H2O <=> Succinate + NADPH + H+ (R00714, EC 1.2.1.16, 1.2.1.79). Catalysed by succinate-semialdehyde dehydrogenase / glutarate-semialdehyde dehydrogenase: TTHA0996.
* 3-Hydroxyphenylacetate => 3,4-Dihydroxyphenylacetate. 3-Hydroxyphenylacetate + Oxygen + NADH + H+ <=> 3,4-Dihydroxyphenylacetate + NAD+ + H2O (R03299, EC 1.14.14.9). Catalysed by 4-hydroxyphenylacetate 3-monooxygenase: TTHB249, TTHA0960; flavin reductase (NADH): TTHA0961.

The pathway described above: Tyrosine metabolism - Thermus thermophilus HB8
KEGG pathway ttj00350
Class: Metabolism > Amino acid metabolism
